28189.7 (emmamglass/PATHGENN): Phenylalanine, tyrosine and tryptophan biosynthesis
Organism: Capnocytophaga cynodegmi
18 reactions and 22 genes.
The model file names no subsystems; reactions are grouped by the subsystem or pathway that their identifiers have in BiGG, VMH, KEGG or MetaCyc, so a group may be only a fragment of its pathway.
The model names genes by KEGG entries, such as msu:MS0133. These are probably homologs, not this organism's own genes.

1. Shikimate 5-Dehydrogenase (rxn27110_c), EC 1.1.1.25, 1.1.1.282
   Shikimate + NADP <-> 3-Dehydroshikimate + NADPH + H+  (cytosol)
   Genes: msu:MS0133 or ccyn:CGC48_11590

2. 3-DEHYDROQUINATE-DEHYDRATASE-RXN (rxn30580_c), EC 4.2.1.10
   5-Dehydroquinate <-> H2O + 3-Dehydroshikimate  (cytosol)
   Genes: ccyn:CGC48_01405

3. ATP:shikimate 3-phosphotransferase (rxn38710_c), EC 2.7.1.71
   ATP + Shikimate <-> ADP + H+ + 3-phosphoshikimate  (cytosol)
   Genes: ccyn:CGC48_09670 or bbd:Belba_0157

4. 3-Phosphoshikimate 1-Carboxyvinyltransferase (rxn33166_c), EC 2.5.1.19
   Phosphoenolpyruvate + 3-phosphoshikimate -> 5-O--1-Carboxyvinyl-3-phosphoshikimate + Phosphate  (cytosol)
   Genes: rar:RIA_1481 or ccyn:CGC48_07810 or elt:FGE20_03965

5. Chorismate Synthase (rxn32460_c), EC 4.2.3.5
   5-O--1-Carboxyvinyl-3-phosphoshikimate -> Chorismate + Phosphate  (cytosol)
   Genes: ccyn:CGC48_11425

6. ANS (rxn38043_c), EC 4.1.3.27
   L-Glutamine + Chorismate -> Anthranilate + Pyruvate + L-Glutamate + H+  (cytosol)
   Genes: ccyn:CGC48_03960 or ccyn:CGC48_03955

7. ANPRT (rxn38274_c), EC 2.4.2.18
   Anthranilate + PRPP -> N-5-phosphoribosyl-anthranilate + PPi + H+  (cytosol)
   Genes: ccyn:CGC48_03965 or daa:AKL17_1428

8. Pra Isomerase (rxn28082_c), EC 5.3.1.24
   N-5-phosphoribosyl-anthranilate <-> 1-(2-carboxyphenylamino)-1-deoxyribulose 5-phosphate  (cytosol)
   Genes: ccyn:CGC48_03975

9. 1-(2-Carboxyphenylamino)-1-deoxy-D-ribulose-5-phosphate (rxn33706_c), EC 4.1.1.48
   1-(2-carboxyphenylamino)-1-deoxyribulose 5-phosphate + H+ -> H2O + CO2 + Indoleglycerol phosphate  (cytosol)
   Genes: ccyn:CGC48_03970

10. (1S,2R)-1-C-(Indol-3-Yl)Glycerol 3-Phosphate D-Glyceraldehyde-3-Phosphate-Lyase (rxn33281_c), EC 4.1.2.8, 4.2.1.20
   Indoleglycerol phosphate <-> indol + Glyceraldehyde3-phosphate  (cytosol)
   Genes: ccyn:CGC48_10230 or ccyn:CGC48_03980 or ccyn:CGC48_03985

11. L-Serine hydro-lyase (adding indoleglycerol-phosphate) (rxn30979_c), EC 4.2.1.122, 4.2.1.20
   L-Serine + indol -> L-Tryptophan + H2O  (cytosol)
   Genes: ccyn:CGC48_10230 or ccyn:CGC48_03980 or ccyn:CGC48_03985

12. Chorismate Pyruvate-Lyase (Amino-Accepting; Anthranilate-Forming) (rxn32242_c), EC 4.1.3.27
   NH3 + Chorismate -> H2O + Pyruvate + H+ + Anthranilate  (cytosol)
   Genes: ccyn:CGC48_03960 or ccyn:CGC48_03955

13. Chorismate Mutase (rxn33299_c), EC 5.4.99.5
   Chorismate -> Prephenate  (cytosol)
   Genes: ccyn:CGC48_08630

14. Prephenate Dehydratase (rxn33346_c), EC 4.2.1.51, 4.2.1.91
   H+ + Prephenate -> H2O + CO2 + Phenylpyruvate  (cytosol)
   Genes: ccyn:CGC48_08640

15. Prephenate Dehydrogenase (rxn33078_c), EC 1.3.1.12
   NAD + Prephenate -> NADH + CO2 + p-hydroxyphenylpyruvate  (cytosol)
   Genes: ccyn:CGC48_08635

16. L-Arogenate hydro-lyase (decarboxylating) (rxn19253_c), EC 4.2.1.51, 4.2.1.91
   Pretyrosine + H+ -> H2O + CO2 + L-Phenylalanine  (cytosol)
   Genes: ccyn:CGC48_08640

17. 2-Deoxy-D-Arabino-Heptulosonate 7-Phosphate Synthetase, Mitochondrial (rxn30366_c), EC 2.5.1.54, 4.1.2.15
   H2O + Phosphoenolpyruvate + D-Erythrose4-phosphate -> Phosphate + DAHP  (cytosol)

18. 3-Dehydroquinate-Synthase-Rxn.D (rxn32559_c), EC 4.2.3.4
   DAHP -> Phosphate + 5-Dehydroquinate  (cytosol)
   Genes: ccyn:CGC48_00990